Path2Models BMID000000140572: Aminoacyl-tRNA biosynthesis
Organism: Dehalogenimonas lykanthroporepellens (strain ATCC BAA-1523 / JCM 15061 / BL-DC-9)
27 reactions and 49 genes.
The model assigns no subsystems; reactions are grouped by the KEGG pathway of their KEGG reaction, so a group may be only a fragment of its pathway. Arrows are two-way because the pipeline did not curate directions.

1. selenophosphate:L-seryl-tRNASec selenium transferase (MNXR55909_i), EC 2.9.1.1
   H(+) + phosphate + L-selenocysteinyl-tRNA(Sec) <-> selenophosphate + L-seryl-tRNA(Sec)  (intracellular)
   Genes: Dehly_1501 or MetaCyc_GH8P_1551_MONOMER
   KEGG R08219

2. L-serine:tRNASec ligase (AMP-forming) (MNXR60695_i), EC 6.1.1.11
   H(+) + ATP + L-serine + tRNA(Sec) <-> diphosphate(3-) + AMP + L-seryl-tRNA(Sec)  (intracellular)
   Genes: Dehly_0621 or MetaCyc_GH8P_639_MONOMER
   KEGG R08218

3. L-glutamate:tRNA(Glu) ligase (AMP-forming) (MNXR48752_i), EC 6.1.1.17, 6.1.1.24
   ATP + L-glutamate + tRNA(Glu) <-> diphosphate(3-) + AMP + L-glutamyl-tRNA(Glu)  (intracellular)
   Genes: Dehly_0104 or MetaCyc_GH8P_106_MONOMER
   KEGG R05578

4. Glu-tRNA(Gln):L-glutamine amido-ligase(ADP-forming) (MNXR59559_i), EC 6.3.5.7
   H2O + ATP + L-glutamine zwitterion + L-glutamyl-tRNA(Glu) <-> 2 H(+) + ADP + L-glutamate + Gln-tRNA(Gln) + phosphate  (intracellular)
   Genes: Dehly_1038 or Dehly_1039 or Dehly_1476 or MetaCyc_GH8P_1074_MONOMER or MetaCyc_GH8P_1524_MONOMER
   KEGG R03905

5. L-Glutamine:tRNA(Gln) ligase (AMP-forming) (MNXR35885_i), EC 6.1.1.18
   H(+) + diphosphate(3-) + AMP + Gln-tRNA(Gln) <-> ATP + L-glutamine zwitterion + tRNA(Gln)  (intracellular)
   KEGG R03652

6. Asp-tRNA(Asn):L-glutamine amido-ligase (ADP-forming) (MNXR36000_i), EC 6.3.5.6
   H2O + ATP + L-glutamine zwitterion + L-aspartyl-tRNA(Asn) <-> 2 H(+) + ADP + L-glutamate + Asn-tRNA(Asn) + phosphate  (intracellular)
   Genes: Dehly_1038 or Dehly_1039 or Dehly_1476 or MetaCyc_GH8P_1074_MONOMER or MetaCyc_GH8P_1524_MONOMER
   KEGG R04212

7. L-Asparagine:tRNA(Asn) ligase (AMP-forming) (MNXR48605_i), EC 6.1.1.22
   H(+) + diphosphate(3-) + AMP + Asn-tRNA(Asn) <-> L-asparagine zwitterion + ATP + tRNA(Asn)  (intracellular)
   KEGG R03648

8. L-Aspartate:tRNAAsp ligase (AMP-forming) (MNXR48604_i), EC 6.1.1.-, 6.1.1.23
   ATP + L-aspartate(1-) + tRNA(Asn) <-> diphosphate(3-) + AMP + L-aspartyl-tRNA(Asn)  (intracellular)
   KEGG R03647

9. L-Aspartate:tRNA(Asp) ligase (AMP-forming) (MNXR55086_i), EC 6.1.1.12, 6.1.1.23
   ATP + L-aspartate(1-) + tRNA(Asp) <-> diphosphate(3-) + AMP + L-aspartyl-tRNA(Asn)  (intracellular)
   Genes: Dehly_0682 or MetaCyc_GH8P_707_MONOMER
   KEGG R05577

10. L-Isoleucine:tRNA(Ile) ligase (AMP-forming) (MNXR48610_i), EC 6.1.1.5
   H(+) + diphosphate(3-) + AMP + L-isoleucyl-tRNA(Ile) <-> L-isoleucine zwitterion + ATP + tRNA(Ile)  (intracellular)
   Genes: Dehly_0746 or MetaCyc_GH8P_772_MONOMER
   KEGG R03656

11. L-Histidine:tRNA(His) ligase (AMP-forming) (MNXR48609_i), EC 6.1.1.21
   H(+) + diphosphate(3-) + AMP + L-histidyl-tRNA(His) <-> L-histidine zwitterion + ATP + tRNA(His)  (intracellular)
   Genes: Dehly_0652 or Dehly_1372 or MetaCyc_GH8P_676_MONOMER or MetaCyc_GH8P_1413_MONOMER
   KEGG R03655

12. L-Phenylalanine:tRNA(Ala) ligase (AMP-forming) (MNXR48614_i), EC 6.1.1.20
   H(+) + diphosphate(3-) + AMP + L-phenylalanyl-tRNA(Phe) <-> ATP + tRNA(Phe) + L-phenylalanine  (intracellular)
   Genes: Dehly_1235 or Dehly_1236 or MetaCyc_GH8P_1275_MONOMER or MetaCyc_GH8P_1274_MONOMER
   KEGG R03660

13. L-Arginine:tRNA(Arg) ligase (AMP-forming) (MNXR48603_i), EC 6.1.1.19
   2 H(+) + diphosphate(3-) + AMP + Arg-tRNA(Arg) <-> ATP + L-argininium(1+) + tRNA(Arg)  (intracellular)
   Genes: Dehly_1020 or MetaCyc_GH8P_1055_MONOMER
   KEGG R03646

14. L-Cysteine:tRNA(Cys) ligase (AMP-forming) (MNXR55176_i), EC 6.1.1.16
   H(+) + ATP + L-cysteine zwitterion + tRNA(Cys) <-> diphosphate(3-) + AMP + L-cysteinyl-tRNA(Cys)  (intracellular)
   Genes: Dehly_1709 or MetaCyc_GH8P_1760_MONOMER
   KEGG R03650

15. glycine:tRNA(Gly) ligase (AMP-forming) (MNXR48608_i), EC 6.1.1.14
   H(+) + diphosphate(3-) + AMP + glycyl-tRNA(Gly) <-> glycine + ATP + tRNA(Gly)  (intracellular)
   Genes: Dehly_0772 or MetaCyc_GH8P_799_MONOMER
   KEGG R03654

16. L-Serine:tRNA(Ser) ligase (AMP-forming) (MNXR48615_i), EC 6.1.1.11
   H(+) + diphosphate(3-) + AMP + L-seryl-tRNA(Ser) <-> ATP + L-serine + tRNA(Ser)  (intracellular)
   Genes: Dehly_0621 or MetaCyc_GH8P_639_MONOMER
   KEGG R03662

17. L-Methionine:tRNAMet ligase (AMP-forming) (MNXR48613_i), EC 6.1.1.10
   H(+) + diphosphate(3-) + AMP + Met-tRNA(Met) <-> ATP + L-methionine zwitterion + tRNA(Met)  (intracellular)
   Genes: Dehly_1271 or MetaCyc_GH8P_1311_MONOMER
   KEGG R03659

18. L-Valine:tRNAVal ligase (AMP-forming) (MNXR50045_i), EC 6.1.1.9
   H(+) + diphosphate(3-) + AMP + L-valyl-tRNA(Val) <-> L-valine zwitterion + ATP + tRNA(Val)  (intracellular)
   Genes: Dehly_1035 or MetaCyc_GH8P_1071_MONOMER
   KEGG R03665

19. L-Alanine:tRNA(Ala) ligase (AMP-forming) (MNXR39686_i), EC 6.1.1.7
   H(+) + diphosphate(3-) + AMP + Ala-tRNA(Ala) <-> ATP + L-alanine zwitterion + tRNA(Ala)  (intracellular)
   Genes: Dehly_1367 or MetaCyc_GH8P_1408_MONOMER
   KEGG R03038

20. L-Lysine:tRNALys ligase (AMP-forming) (MNXR55679_i), EC 6.1.1.6
   H(+) + ATP + L-lysinium(1+) + MNXM95609 <-> diphosphate(3-) + AMP + L-lysyl-tRNA(Lys)  (intracellular)
   Genes: Dehly_0620 or Dehly_0881 or MetaCyc_GH8P_638_MONOMER
   KEGG R03658

21. L-Leucine:tRNA(Leu) ligase (AMP-forming) (MNXR48611_i), EC 6.1.1.4
   H(+) + diphosphate(3-) + AMP + Leu-tRNA(Leu) <-> L-leucine zwitterion + ATP + tRNA(Leu)  (intracellular)
   Genes: Dehly_1143 or MetaCyc_GH8P_1179_MONOMER
   KEGG R03657

22. L-Threonine:tRNA(Thr) ligase (AMP-forming) (MNXR48616_i), EC 6.1.1.3
   H(+) + diphosphate(3-) + AMP + L-threonyl-tRNA(Thr) <-> L-threonine zwitterion + ATP + tRNA(Thr)  (intracellular)
   Genes: Dehly_0824 or MetaCyc_GH8P_858_MONOMER
   KEGG R03663

23. L-Tryptophan -tRNA(Trp) ligase (AMP-forming) (MNXR48617_i), EC 6.1.1.2
   H(+) + diphosphate(3-) + AMP + L-tryptophyl-tRNA(Trp) <-> ATP + tRNA(Trp) + L-tryptophan zwitterion  (intracellular)
   Genes: Dehly_1025 or MetaCyc_GH8P_1060_MONOMER
   KEGG R03664

24. L-Tyrosine:tRNA(Tyr) ligase (AMP-forming) (MNXR39679_i), EC 6.1.1.1
   H(+) + diphosphate(3-) + AMP + L-tyrosyl-tRNA(Tyr) <-> ATP + L-tyrosine zwitterion + tRNA(Tyr)  (intracellular)
   Genes: Dehly_0742 or MetaCyc_GH8P_768_MONOMER
   KEGG R02918

25. L-proline:tRNA(Pro) ligase (AMP-forming) (MNXR39691_i), EC 6.1.1.15
   H(+) + diphosphate(3-) + AMP + L-prolyl-tRNA(Pro) <-> L-proline + ATP + tRNA(Pro)  (intracellular)
   Genes: Dehly_0193 or MetaCyc_GH8P_198_MONOMER
   KEGG R03661

26. L-Glutamate:tRNA(Gln) ligase (AMP-forming) (MNXR59509_i), EC 6.1.1.24
   H(+) + ATP + tRNA(Gln) + L-glutamate <-> diphosphate(3-) + AMP + L-glutamyl-tRNA(Glu)  (intracellular)
   Genes: MetaCyc_GH8P_106_MONOMER
   KEGG R03651

27. 10-Formyltetrahydrofolate:L-methionyl-tRNA N-formyltransferase (MNXR55425_i), EC 2.1.2.9
   (6S)-5,6,7,8-tetrahydrofolate + N-formylmethionyl-tRNA(fMet) <-> 10-formyltetrahydrofolate(2-) + Met-tRNA(Met)  (intracellular)
   Genes: Dehly_1722
   KEGG R03940